Sterol Biosynthesis in an organism or community that the file does not name
Subsystem of AA5 (Toepfer-Lab/C7-maize-syncom), a genome-scale metabolic model of an organism or community that the file does not name. It holds 4 reactions and 3 genes.
The model file names no subsystems; reactions are grouped by the subsystem or pathway that their identifiers have in BiGG, VMH, KEGG or MetaCyc, so a group may be only a fragment of its pathway.

1. Hydroxymethylglutaryl CoA reductase (HMGCOAR), EC 1.1.1.34
   CoA + R Mevalonate + 2 NADP+ ⇌ 2 H+ + Hydroxymethylglutaryl CoA + 2 NADPH  (cytosol)
   Genes: WP_079243144.1

2. Mevalonate kinase  atp (MEVK1), EC 2.7.1.36
   ATP + R Mevalonate → R 5 Phosphomevalonate + ADP + H+  (cytosol)
   Genes: WP_062674970.1

3. Phosphomevalonate kinase (PMEVK), EC 2.7.4.2
   R 5 Phosphomevalonate + ATP → R 5 Diphosphomevalonate + ADP  (cytosol)

4. Diphosphomevalonate decarboxylase (DPMVD), EC 4.1.1.33
   R 5 Diphosphomevalonate + ATP → ADP + CO2 + Isopentenyl diphosphate + Phosphate  (cytosol)
   Genes: WP_079242681.1

Genes: WP_079242681.1, WP_079243144.1, WP_062674970.1